Cardiolipin Biosynthesis CL(8:0/16:0/16:0/i-17:0) (SMP0234387)

Organism: Homo sapiens
Category: Metabolite Pathway / Metabolic

Summary:
Cardiolipin (CL) is an important component of the inner mitochondrial membrane where it constitutes about 20% of the total lipid composition. It is essential for the optimal function of numerous enzymes that are involved in mitochondrial energy metabolism (Wikipedia). Cardiolipin biosynthesis occurs mainly in the mitochondria, but there also exists an alternative synthesis route for CDP-diacylglycerol that takes place in the endoplasmic reticulum. This second route may supplement this pathway. All membrane-localized enzymes are coloured dark green in the image. First, dihydroxyacetone phosphate (or glycerone phosphate) from glycolysis is used by the cytosolic enzyme glycerol-3-phosphate dehydrogenase [NAD(+)] to synthesize sn-glycerol 3-phosphate. Second, the mitochondrial outer membrane enzyme glycerol-3-phosphate acyltransferase esterifies an acyl-group to the sn-1 position of sn-glycerol 3-phosphate to form 1-acyl-sn-glycerol 3-phosphate (lysophosphatidic acid or LPA). Third, the enzyme 1-acyl-sn-glycerol-3-phosphate acyltransferase converts LPA into phosphatidic acid (PA or 1,2-diacyl-sn-glycerol 3-phosphate) by esterifying an acyl-group to the sn-2 position of the glycerol backbone. PA is then transferred to the inner mitochondrial membrane to continue cardiolipin synthesis. Fourth, magnesium-dependent phosphatidate cytidylyltransferase catalyzes the conversion of PA into CDP-diacylglycerol. Fifth, CDP-diacylglycerol--glycerol-3-phosphate 3-phosphatidyltransferase synthesizes phosphatidylglycerophosphate (PGP). Sixth, phosphatidylglycerophosphatase and protein-tyrosine phosphatase dephosphorylates PGP to form phosphatidylglycerol (PG). Last, cardiolipin synthase catalyzes the synthesis of cardiolipin by transferring a phosphatidyl group from a second CDP-diacylglycerol to PG. It requires a divalent metal cation cofactor.

Reactions among these elements:
1. Dihydroxyacetone phosphate + NADH => Glycerol 3-phosphate + NAD; catalysed by Glycerol-3-phosphate dehydrogenase [NAD(+)], cytoplasmic (GPD1)
2. Octanoyl-CoA + Glycerol 3-phosphate => Coenzyme A + LysoPA(8:0/0:0); catalysed by Glycerol-3-phosphate acyltransferase (GPAM)

Proteins:
Glycerol-3-phosphate dehydrogenase [NAD(+)], cytoplasmic (GPD1, P21695); 1-Acyl-sn-glycerol-3-phosphate acyltransferase epsilon (AGPAT5, Q9NUQ2); Phosphatidate cytidylyltransferase 2 (CDS2, O95674); CDP-diacylglycerol--glycerol-3-phosphate 3-phosphatidyltransferase, mitochondrial (PGS1, Q32NB8); Phosphatidylglycerophosphatase and protein-tyrosine phosphatase 1 (PTPMT1, Q8WUK0); Cardiolipin synthase (CRLS1, Q9UJA2); Glycerol-3-phosphate acyltransferase

Genes in the diagram:
GPAM

Metabolites:
Coenzyme A; Cytidine monophosphate; Cytidine triphosphate; Dihydroxyacetone phosphate; Glycerol 3-phosphate; Hydrogen Ion; LysoPA(8:0/0:0); NAD; NADH; Octanoyl-CoA; PA(8:0/16:0); PG(16:0/16:0); Phosphate; Pyrophosphate; Water

References:
PMID 16678169, PMID 21173190, PMID 22409430, PMID 16460752, PMID 24549054, PMID 7772607, PMID 14702039, PMID 17974005